Retinol metabolism in Parabacteroides sp. CAG:409 (metagenomic species pangenome msp_0143)
Subsystem of Gut microbiome atlas model msp_0143, a genome-scale metabolic model of Parabacteroides sp. CAG:409 (metagenomic species pangenome msp_0143). It holds 3 reactions.
The model file names no subsystems; reactions are grouped by the subsystem or pathway that their identifiers have in BiGG, VMH, KEGG or MetaCyc, so a group may be only a fragment of its pathway.

- NADPH + H+ + Retinal => NADP + Retinol in the cytosol. retinol: NADP+ oxidoreductase (EC 1.1.1.-, 1.1.1.300), no gene assigned.
- NADPH + H+ + 11-cis-Retinal => NADP + 11-cis-Retinol in the cytosol. 11-cis-retinol: NADP+ oxidoreductase (EC 1.1.1.-), no gene assigned.
- NADP + 9-cis-Retinol <=> NADPH + H+ + 9-cis-Retinal in the cytosol. rxn11894 (EC 1.1.1.-), no gene assigned.